One subsystem of 126385.6 (emmamglass/ProbioticsAndWomensHealth), a genome-scale metabolic model of Providencia alcalifaciens: 3 reactions and 8 genes.
The model file names no subsystems; reactions are grouped by the subsystem or pathway that their identifiers have in BiGG, VMH, KEGG or MetaCyc, so a group may be only a fragment of its pathway.
Gene identifiers with a prefix, such as vni:VIBNI_A2557, appear to be sequence matches in KEGG and can belong to other species.

1. L-Aspartate 1-Carboxy-Lyase (Beta-Alanine-Forming), EC 4.1.1.11, 4.1.1.15
   L-Aspartate + H+ -> beta-Alanine + CO2  (cytosol)
   Genes: vni:VIBNI_A2557 or pala:CO695_09210 or pala:CO695_05245

2. Pantoate:Beta-Alanine Ligase (Amp-Forming), EC 6.3.2.1
   ATP + beta-Alanine + Pantoate -> PPi + AMP + 2 H+ + PAN  (cytosol)
   Genes: pala:CO695_09215

3. 3-Hydroxypropionyl-CoA hydro-lyase, EC 4.2.1.116, 4.2.1.17
   3-Hydroxypropanoyl-CoA <-> Acrylyl-CoA + H2O  (cytosol)
   Genes: dex:HWD60_13890 or pala:CO695_11510 or pala:CO695_01990 or pala:CO695_03790

Genes: vni:VIBNI_A2557, pala:CO695_09210, pala:CO695_05245, dex:HWD60_13890, pala:CO695_11510, pala:CO695_01990, pala:CO695_03790, pala:CO695_09215

Subsystem: beta-Alanine metabolism